# Terpenoid backbone biosynthesis - Streptococcus pneumoniae SPN034156 (serotype 3)
KEGG pathway spne00900
Organism: Streptococcus pneumoniae SPN034156 (serotype 3) (Prokaryotes > Bacteria > Bacilli > Streptococcus)
Projected from a reference pathway through KEGG orthologs, so not all of it need apply to this organism.
Class: Metabolism > Metabolism of terpenoids and polyketides

C10-C20 isoprenoid biosynthesis, bacteria (module M00364, complete in this genome):
Step 1: Dimethylallyl diphosphate + Isopentenyl diphosphate => Geranyl diphosphate. Dimethylallyl diphosphate + Isopentenyl diphosphate <=> Diphosphate + Geranyl diphosphate (R01658, EC 2.5.1.1). Catalysed by geranylgeranyl diphosphate synthase, type II: fps (SPN034156_01680).
Step 2: Geranyl diphosphate + Isopentenyl diphosphate => trans,trans-Farnesyl diphosphate. Geranyl diphosphate + Isopentenyl diphosphate <=> Diphosphate + trans,trans-Farnesyl diphosphate (R02003, EC 2.5.1.10). Catalysed by geranylgeranyl diphosphate synthase, type II: fps.
Step 3: trans,trans-Farnesyl diphosphate + Isopentenyl diphosphate => Geranylgeranyl diphosphate. trans,trans-Farnesyl diphosphate + Isopentenyl diphosphate <=> Diphosphate + Geranylgeranyl diphosphate (R02061, EC 2.5.1.29). Catalysed by geranylgeranyl diphosphate synthase, type II: fps.

C5 isoprenoid biosynthesis, mevalonate pathway (module M00095, partly present):
Step 1: Acetyl-CoA <=> Acetoacetyl-CoA. Reaction R00238. No gene is listed for this step.
Step 2: Acetoacetyl-CoA + Acetyl-CoA => (S)-3-Hydroxy-3-methylglutaryl-CoA. (S)-3-Hydroxy-3-methylglutaryl-CoA + CoA <=> Acetyl-CoA + H2O + Acetoacetyl-CoA (R01978, EC 2.3.3.10). Catalysed by hydroxymethylglutaryl-CoA synthase: mvaS (SPN034156_06060).
Step 3: (S)-3-Hydroxy-3-methylglutaryl-CoA => (R)-Mevalonate. Reaction R02082. No gene is listed for this step.
Step 4: (R)-Mevalonate => (R)-5-Phosphomevalonate. ATP + (R)-Mevalonate <=> ADP + (R)-5-Phosphomevalonate (R02245, EC 2.7.1.36). Catalysed by mevalonate kinase: mvaK1 (SPN034156_14340).
Step 5: (R)-5-Phosphomevalonate => (R)-5-Diphosphomevalonate. ATP + (R)-5-Phosphomevalonate <=> ADP + (R)-5-Diphosphomevalonate (R03245, EC 2.7.4.2). Catalysed by phosphomevalonate kinase: mvaK2 (SPN034156_14360).
Step 6: (R)-5-Diphosphomevalonate => Isopentenyl diphosphate. ATP + (R)-5-Diphosphomevalonate <=> ADP + Orthophosphate + Isopentenyl diphosphate + CO2 (R01121, EC 4.1.1.33). Catalysed by diphosphomevalonate decarboxylase: mvaD (SPN034156_14350).
Step 7: Isopentenyl diphosphate <=> Dimethylallyl diphosphate (R01123, EC 5.3.3.2). Catalysed by isopentenyl-diphosphate Delta-isomerase: fni (SPN034156_14370).

Further reactions:
  (S)-3-Hydroxy-3-methylglutaryl-CoA <=> (R)-Mevalonate. (R)-Mevalonate + CoA + 2 NAD+ <=> (S)-3-Hydroxy-3-methylglutaryl-CoA + 2 NADH + 2 H+ (R02081, EC 1.1.1.88). Catalysed by hydroxymethylglutaryl-CoA reductase: mvaA (SPN034156_06050).
  trans,trans-Farnesyl diphosphate => di-trans,poly-cis-Undecaprenyl diphosphate. trans,trans-Farnesyl diphosphate + 8 Isopentenyl diphosphate <=> di-trans,poly-cis-Undecaprenyl diphosphate + 8 Diphosphate (R06447, EC 2.5.1.31). Catalysed by undecaprenyl diphosphate synthase: uppS (SPN034156_13370).

Modules complete in this genome:
  C10-C20 isoprenoid biosynthesis, bacteria (M00364)
